One subsystem of AGORA2 Escherichia coli KTE131, a genome-scale metabolic model of Escherichia coli KTE131, version 2.01: 4 reactions and 4 genes.

1. NADH:hydroxylamine oxidoreductase
   Water + Nicotinamide adenine dinucleotide + Ammonium <-> 2 proton + Hydroxylamine + Nicotinamide adenine dinucleotide - reduced  (cytosol)
   Genes: WP_000458842.1 or WIU_RS18515

2. nitric oxide dioxygenase, EC 1.14.12.17
   Nicotinamide adenine dinucleotide - reduced + 2 Nitric oxide + 2 O2 -> proton + Nicotinamide adenine dinucleotide + 2 Nitrate  (cytosol)
   Genes: 1169385.3.2675_88.peg

3. nitric oxide dioxygenase, EC 1.14.12.17
   Nicotinamide adenine dinucleotide phosphate - reduced + 2 Nitric oxide + 2 O2 -> proton + Nicotinamide adenine dinucleotide phosphate + 2 Nitrate  (cytosol)
   Genes: 1169385.3.2675_88.peg

4. Ureidoglycolate hydrolase, EC 3.5.3.19
   Water + 2 proton + (-)-Ureidoglycolate -> Carbon dioxide + glyoxylate + 2 Ammonium  (cytosol)
   Genes: WIU_RS20200

Subsystem: Nitrogen metabolism